One subsystem of C_reinhardtii_iCre1355_auto (ankueken/network_reduction_by_balanced_complexes), a genome-scale metabolic model of an organism or community that the file does not name: 6 reactions.
The model file names no subsystems; reactions are grouped by the subsystem or pathway that their identifiers have in BiGG, VMH, KEGG or MetaCyc, so a group may be only a fragment of its pathway.

1. UDP-D-galactose:NAD+ 6-oxidoreductase, EC 1.1.1.-
   H2O + 2 Nicotinamide adenine dinucleotide + UDPgalactose => 3 H+ + 2 Nicotinamide adenine dinucleotide - reduced + UDPgalacturonate  (cytosol)

2. UDP-L-arabinose 4-epimerase, EC 5.1.3.5
   UDP-D-xylose => UDP-L-arabinose  (cytosol)

3. UDP-L-arabinose degradation
   H2O + UDP-L-arabinose => L-Arabinose + H+ + UDP C9H11N2O12P2  (cytosol)

4. ATP:L-arabinose 1-phosphotransferase, EC 2.7.1.46
   L-Arabinose + ATP C10H12N5O13P3 => ADP C10H12N5O10P2 + Beta-L-Arabinose 1-phosphate + H+  (cytosol)

5. UTP:UTP-monosaccharide-1-phosphate uridylyltransferase, EC 2.7.7.37
   Beta-L-Arabinose 1-phosphate + H+ + UDP C9H11N2O12P2 => Phosphate + UDP-L-arabinose  (cytosol)

6. UDP-L-arabinose 4-epimerase, EC 5.1.3.5
   UDP-L-arabinose => UDP-D-xylose  (cytosol)

Subsystem: Amino sugar and nucleotide sugar metabolism